AGORA2 Streptococcus mutans N29: Cell wall biosynthesis
Organism: Streptococcus mutans N29
61 reactions and 34 genes.

- CMP + 2 H+ + Plasmenylethanolamine ⇌ 1-Alkenyl-2-acylglycerol + CDP-ethanolamine(1-) in the cytosol. R07384, encoded by WP_002280985.1 or SMU56_RS09065.
- N-Acetyl-beta-D-mannosaminyl-1,4-N-acetyl-D- glucosaminyldiphosphoundecaprenol + 45 CDPglycerol ⇌ 45 CMP + 45 H+ + Prenol-45n teichoic acid in the cytosol. CDP-glycerol polyglycerophosphate glycerophosphotransferase, no gene assigned.
- 45 D-alanine + 45 ATP + Prenol-45n teichoic acid → 45 AMP + 45 H2O + 45 Diphosphate + Prenol-45n teichoic acid-alanine substituted in the cytosol. D-alanine-polyphosphoribitol ligase, encoded by SMU56_RS08355 and SMU56_RS08370 and (dltC [WP_002262584.1] or SMU56_RS08360) and SMU56_RS08365.
- Peptidoglycan polymer (n-1 subunits) + Prenol-45n teichoic acid-alanine substituted ⇌ glycerol teichoic acid (n=45), linked, D-ala substituted + Undecaprenyl phosphate in the cytosol. Teichoic acid D-alanine substituted export, no gene assigned.
- UDP-N-acetyl-alpha-D-glucosamine(2-) + Undecaprenyl phosphate → UMP + Undecaprenyl diphospho N-acetyl-glucosamine in the cytosol. UDP-N-acetylglucosamine:undecaprenylphosphate N-acetylglucosamine -1-phosphate transferase (EC 2.7.8.33), encoded by SMU56_RS08040.
- H2O + 30 UDP-N-acetyl-D-galactosamine(2-) + 30 UDPglucose ⇌ minor teichoic acid (acetylgalactosamine glucose phosphate, n=30) + 30 UDP + 30 UMP in the cytosol. Minor teichoic acid synthesis (n=30), no gene assigned.
- UDP-N-acetylmuramoyl-L-alanyl-gamma-D-glutamyl-L-lysyl-D-alanyl-D-alanine + Undecaprenyl phosphate → Undecaprenyl-diphospho-N-acetylmuramoyl-L-alanyl-gamma-D-glutamyl-L-lysyl-D-alanyl-D-alanine + UMP in the cytosol. phospho-N-acetylmuramoyl-pentapeptide-transferase (gamma-glutamate) (EC 2.7.8.13), encoded by SMU56_RS09065 or WP_002280985.1.
- Undecaprenyl-diphospho-N-acetylmuramoyl-L-alanyl-gamma-D-glutamyl-L-lysyl-D-alanyl-D-alanine + UDP-N-acetyl-alpha-D-glucosamine(2-) → H+ + Undecaprenyl-diphospho-N-acetylmuramoyl-(N-acetylglucosamine)-L-alanyl-gamma-D-glutamyl-L-lysyl-D-alanyl-D-alanine + UDP in the cytosol. UDP-N-acetylglucosamine-N-acetylmuramyl-(pentapeptide)pyrophosphoryl-undecaprenol N-acetylglucosamine transferase (EC 2.4.1.227), encoded by SMU56_RS06220 or WP_002266313.1.
- ATP + Ammonium + Undecaprenyl-diphospho-N-acetylmuramoyl-(N-acetylglucosamine)-L-alanyl-gamma-D-glutamyl-L-lysyl-D-alanyl-D-alanine → ADP + H+ + phosphate + Undecaprenyl-diphospho-N-acetylmuramoyl-(N-acetylglucosamine)-L-alanyl-D-isoglutaminyl-L-lysyl-D-alanyl-D-alanine in the cytosol. glutamine synthetase (uaaGgla) (EC 6.3.1.2), encoded by SMU56_RS02320.
- Undecaprenyl phosphate + UDP-N-acetylmuramoyl-L-alanyl-D-glutamyl-meso-2,6-diaminopimeloyl-D-alanyl-D-alanine → Undecaprenyl-diphospho-N-acetylmuramoyl-L-alanyl-D-glutamyl-meso-2,6-diaminopimeloyl-D-alanyl-D-alanine + UMP in the cytosol. phospho-N-acetylmuramoyl-pentapeptide-transferase (meso-2,6-diaminopimelate) (EC 2.7.8.13), encoded by SMU56_RS09065 or WP_002280985.1.
- UDP-N-acetyl-alpha-D-glucosamine(2-) + Undecaprenyl-diphospho-N-acetylmuramoyl-L-alanyl-D-glutamyl-meso-2,6-diaminopimeloyl-D-alanyl-D-alanine → H+ + Undecaprenyl-diphospho-N-acetylmuramoyl-(N-acetylglucosamine)-L-ala-D-glu-meso-2,6-diaminopimeloyl-D-ala-D-ala + UDP in the cytosol. UDP-N-acetylglucosamine-N-acetylmuramyl-(pentapeptide)pyrophosphoryl-undecaprenol N-acetylglucosamine transferase (EC 2.4.1.227), encoded by WP_002266313.1 or SMU56_RS06220.
- ATP + Ammonium + Undecaprenyl-diphospho-N-acetylmuramoyl-(N-acetylglucosamine)-L-ala-D-glu-meso-2,6-diaminopimeloyl-D-ala-D-ala → ADP + H+ + phosphate + Undecaprenyl-diphospho-N-acetylmuramoyl-(N-acetylglucosamine)-L-alanyl-D-glutaminyl-meso-2,6-diaminopimeloyl-D-alanyl-D-alanine in the cytosol. glutamine synthetase (uaagmda) (EC 6.3.1.2), encoded by SMU56_RS02320.
- Peptidoglycan polymer (n-1 subunits) + H+ + Undecaprenyl-diphospho-N-acetylmuramoyl-(N-acetylglucosamine)-L-ala-D-glu-meso-2,6-diaminopimeloyl-D-ala-D-ala → Peptidoglycan polymer (n subunits) + CO2 + Undecaprenyl diphosphate in the cytosol. Peptidoglycan subunit synthesis, encoded by SMU56_RS05145 or SMU56_RS02830 or SMU56_RS06590.
- H2O + Undecaprenyl diphosphate → H+ + phosphate + Undecaprenyl phosphate in the cytosol. undecaprenyl-diphosphatase (EC 3.6.1.27), encoded by SMU56_RS08050 or WP_002270787.1.
- Peptidoglycan polymer (n-1 subunits) + Prenol-45n teichoic acid-glucose substituted ⇌ glycerol teichoic acid (n=45), linked, glucose substituted + Undecaprenyl phosphate in the cytosol. Teichoic acid glucose substituted export, no gene assigned.
- Peptidoglycan polymer (n-1 subunits) + Prenol-45n teichoic acid ⇌ glycerol teichoic acid (n=45), linked, unsubstituted + Undecaprenyl phosphate in the cytosol. Teichoic acid unsubstituted export, no gene assigned.
- Prenol-45n teichoic acid + 45 UDPglucose ⇌ 45 H+ + Prenol-45n teichoic acid-glucose substituted + 45 UDP in the cytosol. Polyglycerol-phosphate alpha-glucosyltransferase, no gene assigned.
- Ethanolamine → Acetaldehyde + Ammonium in the cytosol. Ethanolamine ammonia-lyase (EC 4.3.1.7), encoded by SMU56_RS08705 or WP_002281015.1.
- Acetyl-CoA + D-Glucosamine 1-phosphate → N-Acetyl-D-glucosamine 1-phosphate + CoA + H+ in the cytosol. glucosamine-1-phosphate N-acetyltransferase (EC 2.3.1.157), encoded by 857138.3.1604_5_4.peg.
- ATP + Ammonium + Undecaprenyl-diphospho-N-acetylmuramoyl-(N-acetylglucosamine)-L-alanyl-D-glutamyl-L-lysyl-D-alanyl-D-alanine → ADP + H+ + phosphate + Undecaprenyl-diphospho-N-acetylmuramoyl-(N-acetylglucosamine)-L-alanyl-D-glutaminyl-L-lysyl-D-alanyl-D-alanine in the cytosol. glutamine synthetase (uaaAgld) (EC 6.3.1.2), encoded by SMU56_RS02320.
- Glycerol 3-phosphate + fa6coa,Iso-C16:0 CoA Isohexadecanoyl-CoA ⇌ 1-hexadecanoyl-sn-glycerol 3-phosphate + CoA in the cytosol. Hexadecanoyl(palmitoyl)-glycerol-3-phosphate O-acyltransferase, encoded by WP_002268210.1 or (SMU56_RS07380 and SMU56_RS04465).
- 1,2-Diisoheptadecanoyl-sn-glycerol + UDPglucose ⇌ H+ + Monoglucosyl-1,2 diisoheptadecanoylglycerol + UDP in the cytosol. isoheptadecanoyl-UDP-glucosyltransferase (monoglucosyl), no gene assigned.
- Monoglucosyl-1,2 diisoheptadecanoylglycerol + UDPglucose ⇌ Diglucosyl-1,2 diisoheptadecanoylglycerol + H+ + UDP in the cytosol. isoheptadecanoyl-UDP-glucosyltransferase (diglucosyl), no gene assigned.
- 24 CDPglycerol + Diglucosyl-1,2 diisoheptadecanoylglycerol ⇌ 24 CMP + 24 H+ + Isoheptadecanoyllipoteichoic acid (n=24), linked, unsubstituted in the cytosol. isoheptadecanoyl-lipoteichoic acid synthesis (n=24), linked, unsubstituted (EC 2.7.8.12), no gene assigned.
- Isoheptadecanoyllipoteichoic acid (n=24), linked, unsubstituted + 24 UDPglucose ⇌ 24 H+ + Isoheptadecanoyllipoteichoic acid (n=24), linked, glucose substituted + 24 UDP in the cytosol. Isoheptadecanoyl-lipoteichoic acid synthesis n=24 linked glucose substituted, no gene assigned.
- 24 D-alanine + 24 ATP + Isoheptadecanoyllipoteichoic acid (n=24), linked, unsubstituted → 24 AMP + 24 H2O + Isoheptadecanoyllipoteichoic acid (n=24), linked, D-alanine substituted + 24 Diphosphate in the cytosol. Isoheptadecanoyl-lipoteichoic acid synthesis n=24 unlinked D-alanine substituted, encoded by SMU56_RS08355.
- Isoheptadecanoyllipoteichoic acid (n=24), linked, unsubstituted + 24 UDP-N-acetyl-alpha-D-glucosamine(2-) ⇌ 24 H+ + Isoheptadecanoyllipoteichoic acid (n=24), linked, N-acetyl-D-glucosamine + 24 UDP in the cytosol. isoheptadecanoyl-lipoteichoic acid synthesis (n=24), linked, N-acetylglucosamine substituted (EC 2.7.8.-), encoded by SMU56_RS08040.
- D-Glucosamine 1-phosphate ⇌ D-Glucosamine 6-phosphate in the cytosol. phosphoglucosamine mutase (EC 5.4.2.10), encoded by 857138.3.1031_3.peg.
- Glycerol 3-phosphate + Stearoyl-CoA (n-C18:0CoA) → 1-octadecanoyl-sn-glycerol 3-phosphate + CoA in the cytosol. Stearoyl-glycerol-3-phosphate O-acyltransferase, encoded by WP_002268210.1 or (SMU56_RS04465 and SMU56_RS07380).
- 1,2-Diacyl-sn-glycerol (dioctadecanoyl, n-C18:0) + UDPglucose → H+ + Monoglucosyl-1,2 distearoylglycerol + UDP in the cytosol. Stearoyl-UDP-glucosyltransferase monoglucosyl, no gene assigned.
- Monoglucosyl-1,2 distearoylglycerol + UDPglucose → Diglucosyl-1,2 distearoylglycerol + H+ + UDP in the cytosol. Stearoyl-UDP-glucosyltransferase diglucosyl, no gene assigned.
- 24 CDPglycerol + Diglucosyl-1,2 distearoylglycerol ⇌ 24 CMP + 24 H+ + Stearoyllipoteichoic acid (n=24), linked, unsubstituted in the cytosol. stearoyl-lipoteichoic acid synthesis (n=24), linked, unsubstituted (EC 2.7.8.12), no gene assigned.
- Stearoyllipoteichoic acid (n=24), linked, unsubstituted + 24 UDPglucose ⇌ 24 H+ + Stearoyllipoteichoic acid (n=24), linked, glucose substituted + 24 UDP in the cytosol. Stearoyl-lipoteichoic acsd synthesis n=24 linked glucose substituted, no gene assigned.
- 24 D-alanine + 24 ATP + Stearoyllipoteichoic acid (n=24), linked, unsubstituted → 24 AMP + 24 H2O + 24 Diphosphate + Stearoyllipoteichoic acid (n=24), linked, D-alanine substituted in the cytosol. Stearoyl-lipoteichoic acid synthesis n=24 unlinked D-alanine substituted, encoded by SMU56_RS08355.
- Stearoyllipoteichoic acid (n=24), linked, unsubstituted + 24 UDP-N-acetyl-alpha-D-glucosamine(2-) ⇌ 24 H+ + Stearoyllipoteichoic acid (n=24), linked, N-acetyl-D-glucosamine + 24 UDP in the cytosol. stearoyl-lipoteichoic acid synthesis (n=24), linked, N-acetylglucosamine substituted (EC 2.7.8.-), encoded by SMU56_RS08040.
- Glycerol 3-phosphate + Tetradecanoyl-CoA (n-C14:0CoA) ⇌ 1-tetradecanoyl-sn-glycerol 3-phosphate + CoA in the cytosol. Tetradecanoyl-CoA(myristoyl)-glycerol-3-phosphate O-acyltransferase, encoded by WP_002268210.1 or (SMU56_RS07380 and SMU56_RS04465).
- dTDP-4-dehydro-6-deoxy-alpha-D-glucose(2-) → dTDP-4-dehydro-6-deoxy-L-mannose(2-) in the cytosol. DTDP-4-Dehydrorhamnose 3, 5-Epimerase (EC 5.1.3.13), encoded by SMU56_RS04220 or WP_002264623.1.
- 24 CDPglycerol + Diglucosyl-1,2 dianteisoheptadecanoylglycerol ⇌ Anteisoheptadecanoyllipoteichoic acid (n=24), linked, unsubstituted + 24 CMP + 24 H+ in the cytosol. anteisoheptadecanoyl-lipoteichoic acid synthesis (n=24), linked, unsubstituted (EC 2.7.8.12), no gene assigned.
- Anteisoheptadecanoyllipoteichoic acid (n=24), linked, unsubstituted + 24 UDPglucose ⇌ Anteisoheptadecanoyllipoteichoic acid (n=24), linked, glucose substituted + 24 H+ + 24 UDP in the cytosol. Anteisoheptadecanoyl-lipoteichoic acid synthesis n=24 linked glucose substituted, no gene assigned.
- Anteisoheptadecanoyllipoteichoic acid (n=24), linked, unsubstituted + 24 D-alanine + 24 ATP → Anteisoheptadecanoyllipoteichoic acid (n=24), linked, D-alanine substituted + 24 AMP + 24 H2O + 24 Diphosphate in the cytosol. Anteisoheptadecanoyl-lipoteichoic acid synthesis n=24 unlinked D-alanine substituted, encoded by SMU56_RS08355.
- Anteisoheptadecanoyllipoteichoic acid (n=24), linked, unsubstituted + 24 UDP-N-acetyl-alpha-D-glucosamine(2-) ⇌ Anteisoheptadecanoyllipoteichoic acid (n=24), linked, N-acetyl-D-glucosamine + 24 H+ + 24 UDP in the cytosol. anteisoheptadecanoyl-lipoteichoic acid synthesis (n=24), linked, N-acetylglucosamine substituted (EC 2.7.8.-), encoded by SMU56_RS08040.
- 24 D-alanine + 24 ATP + Myristoyllipoteichoic acid (n=24), linked, unsubstituted → 24 AMP + 24 H2O + Myristoyllipoteichoic acid (n=24), linked, D-alanine substituted + 24 Diphosphate in the cytosol. Myristoyl-lipoteichoic acid synthesis n=24 unlinked D-alanine substituted, encoded by SMU56_RS08355.
- 24 D-alanine + 24 ATP + Palmitoyllipoteichoic acid (n=24), linked, unsubstituted → 24 AMP + 24 H2O + Palmitoyllipoteichoic acid (n=24), linked, D-alanine substituted + 24 Diphosphate in the cytosol. Palmitoyl-lipoteichoic acid synthesis n=24 unlinked D-alanine substituted, encoded by SMU56_RS08355.
- Anteisopentadecanoyllipoteichoic acid (n=24), linked, unsubstituted + 24 D-alanine + 24 ATP → Anteisopentadecanoyllipoteichoic acid (n=24), linked, D-alanine substituted + 24 AMP + 24 H2O + 24 Diphosphate in the cytosol. Anteisopentadecanoyl-lipoteichoic acid synthesis n=24 unlinked D-alanine substituted, encoded by SMU56_RS08355.
- 24 D-alanine + 24 ATP + Isotetradecanoyllipoteichoic acid (n=24), linked, unsubstituted → 24 AMP + 24 H2O + Isotetradecanoyllipoteichoic acid (n=24), linked, D-alanine substituted + 24 Diphosphate in the cytosol. Isotetradecanoyl-lipoteichoic acid synthesis n=24 unlinked D-alanine substituted, encoded by SMU56_RS08355.
- 24 D-alanine + 24 ATP + Isopentadecanoyllipoteichoic acid (n=24), linked, unsubstituted → 24 AMP + 24 H2O + Isopentadecanoyllipoteichoic acid (n=24), linked, D-alanine substituted + 24 Diphosphate in the cytosol. Isopentadecanoyl-lipoteichoic acid synthesis n=24 unlinked D-alanine substituted, encoded by SMU56_RS08355.
- 24 D-alanine + 24 ATP + Isohexadecanoyllipoteichoic acid (n=24), linked, unsubstituted → 24 AMP + 24 H2O + Isohexadecanoyllipoteichoic acid (n=24), linked, D-alanine substituted + 24 Diphosphate in the cytosol. Isohexadecanoyl-lipoteichoic acid synthesis n=24 unlinked D-alanine substituted, encoded by SMU56_RS08355.
- Myristoyllipoteichoic acid (n=24), linked, unsubstituted + 24 UDP-N-acetyl-alpha-D-glucosamine(2-) ⇌ 24 H+ + Myristoyllipoteichoic acid (n=24), linked, N-acetyl-D-glucosamine + 24 UDP in the cytosol. myristoyl-lipoteichoic acid synthesis (n=24), linked, N-acetylglucosamine substituted (EC 2.7.8.-), encoded by SMU56_RS08040.
- Palmitoyllipoteichoic acid (n=24), linked, unsubstituted + 24 UDP-N-acetyl-alpha-D-glucosamine(2-) ⇌ 24 H+ + Palmitoyllipoteichoic acid (n=24), linked, N-acetyl-D-glucosamine + 24 UDP in the cytosol. palmitoyl-lipoteichoic acid synthesis (n=24), linked, N-acetylglucosamine substituted (EC 2.7.8.-), encoded by SMU56_RS08040.
- Anteisopentadecanoyllipoteichoic acid (n=24), linked, unsubstituted + 24 UDP-N-acetyl-alpha-D-glucosamine(2-) ⇌ Anteisopentadecanoyllipoteichoic acid (n=24), linked, N-acetyl-D-glucosamine + 24 H+ + 24 UDP in the cytosol. anteisopentadecanoyl-lipoteichoic acid synthesis (n=24), linked, N-acetylglucosamine substituted (EC 2.7.8.-), encoded by SMU56_RS08040.
- Isotetradecanoyllipoteichoic acid (n=24), linked, unsubstituted + 24 UDP-N-acetyl-alpha-D-glucosamine(2-) ⇌ 24 H+ + Isotetradecanoyllipoteichoic acid (n=24), linked, N-acetyl-D-glucosamine + 24 UDP in the cytosol. isotetradecanoyl-lipoteichoic acid synthesis (n=24), linked, N-acetylglucosamine substituted (EC 2.7.8.-), encoded by SMU56_RS08040.
- Isopentadecanoyllipoteichoic acid (n=24), linked, unsubstituted + 24 UDP-N-acetyl-alpha-D-glucosamine(2-) ⇌ 24 H+ + Isopentadecanoyllipoteichoic acid (n=24), linked, N-acetyl-D-glucosamine + 24 UDP in the cytosol. isopentadecanoyl-lipoteichoic acid synthesis (n=24), linked, N-acetylglucosamine substituted (EC 2.7.8.-), encoded by SMU56_RS08040.
- Isohexadecanoyllipoteichoic acid (n=24), linked, unsubstituted + 24 UDP-N-acetyl-alpha-D-glucosamine(2-) ⇌ 24 H+ + Isohexadecanoyllipoteichoic acid (n=24), linked, N-acetyl-D-glucosamine + 24 UDP in the cytosol. isohexadecanoyl-lipoteichoic acid synthesis (n=24), linked, N-acetylglucosamine substituted (EC 2.7.8.-), encoded by SMU56_RS08040.
- H+ + NADPH + UDP-N-acetyl-3-O-(1-carboxyvinyl)-D-glucosamine → NADP+ + UDP-N-acetylmuramate in the cytosol. UDP-N-acetylenolpyruvoylglucosamine reductase (EC 1.1.1.158), encoded by WP_002266938.1 or SMU56_RS07680.
- L-alanine + ATP + UDP-N-acetylmuramate → ADP + H+ + phosphate + UDP-N-acetylmuramoyl-L-alanine in the cytosol. UDP-N-acetylmuramoyl-L-alanine synthetase (EC 6.3.2.8), encoded by SMU56_RS08550.
- ATP + D-Glutamate + UDP-N-acetylmuramoyl-L-alanine → ADP + H+ + phosphate + UDP-N-acetylmuramoyl-L-alanyl-D-glutamate in the cytosol. UDP-N-acetylmuramoyl-L-alanyl-D-glutamate synthetase (EC 6.3.2.9), encoded by WP_002281234.1 or SMU56_RS06225.
- ATP + L-lysine + UDP-N-acetylmuramoyl-L-alanyl-D-glutamate ⇌ ADP + H+ + phosphate + UDP-N-acetylmuramoyl-L-alanyl-alpha-D-glutamyl-L-lysine in the cytosol. UDP-N-acetylmuramoyl-L-alanyl-D-glutamate:L-lysine ligase, encoded by WP_019312701.1 or SMU56_RS03890.
- meso-2,6-Diaminoheptanedioate + ATP + UDP-N-acetylmuramoyl-L-alanyl-D-glutamate → ADP + H+ + phosphate + UDP-N-acetylmuramoyl-L-alanyl-D-gamma-glutamyl-meso-2,6-diaminopimelate in the cytosol. UDP-N-acetylmuramoyl-L-alanyl-D-glutamyl-meso-2,6-diaminopimelate synthetase (EC 6.3.2.13), no gene assigned.
- D-Alanyl-D-alanine + ATP + UDP-N-acetylmuramoyl-L-alanyl-D-gamma-glutamyl-meso-2,6-diaminopimelate → ADP + H+ + phosphate + UDP-N-acetylmuramoyl-L-alanyl-D-glutamyl-meso-2,6-diaminopimeloyl-D-alanyl-D-alanine in the cytosol. UDP-N-acetylmuramoyl-L-alanyl-D-glutamyl-meso-2,6-diaminopimeloyl-D-alanyl-D-alanine synthetase (EC 6.3.2.15), no gene assigned.
- Farnesyl diphosphate + 8 Isopentenyl diphosphate → 8 Diphosphate + Undecaprenyl diphosphate in the cytosol. Undecaprenyl diphosphate synthase (EC 2.5.1.31), encoded by SMU56_RS01615.
- 2-Octaprenyl-6-methoxy-1,4-benzoquinone + S-Adenosyl-L-methionine → 2-Octaprenyl-3-methyl-6-methoxy-1,4-benzoquinone + S-Adenosyl-L-homocysteine + H+ in the cytosol. URFGTT (EC 2.1.1.-), encoded by 857138.3.1791_13.peg.